Biosynthesis of secondary metabolites - Desemzia incerta
KEGG pathway dinc01110
Organism: Desemzia incerta (Prokaryotes > Bacteria > Bacilli > Desemzia)
Genes are placed on KEGG's reference pathway by orthology. The organism may not use every step.
Class: Pathway map

[C10-C20 isoprenoid biosynthesis, bacteria (module M00364, complete in this genome)]
1. Dimethylallyl diphosphate + Isopentenyl diphosphate <=> Geranyl diphosphate. Dimethylallyl diphosphate + Isopentenyl diphosphate <=> Diphosphate + Geranyl diphosphate (R01658, EC 2.5.1.1). Catalysed by geranylgeranyl diphosphate synthase, type II: QNK01_07265.
2. Geranyl diphosphate + Isopentenyl diphosphate <=> trans,trans-Farnesyl diphosphate. Geranyl diphosphate + Isopentenyl diphosphate <=> Diphosphate + trans,trans-Farnesyl diphosphate (R02003, EC 2.5.1.10). Catalysed by geranylgeranyl diphosphate synthase, type II: QNK01_07265.
3. trans,trans-Farnesyl diphosphate + Isopentenyl diphosphate <=> Geranylgeranyl diphosphate. trans,trans-Farnesyl diphosphate + Isopentenyl diphosphate <=> Diphosphate + Geranylgeranyl diphosphate (R02061, EC 2.5.1.29). Catalysed by geranylgeranyl diphosphate synthase, type II: QNK01_07265.

[Cysteine biosynthesis, serine => cysteine (module M00021, complete in this genome)]
1. L-Serine <=> O-Acetyl-L-serine. L-Serine + Acetyl-CoA <=> O-Acetyl-L-serine + CoA (R00586, EC 2.3.1.30). Catalysed by serine O-acetyltransferase: cysE (QNK01_03340).
2. O-Acetyl-L-serine + Hydrogen sulfide <=> L-Cysteine. O-Acetyl-L-serine + Hydrogen sulfide <=> L-Cysteine + Acetate (R00897, EC 2.5.1.47). Catalysed by cysteine synthase: cysK (QNK01_04925).

[Lysine biosynthesis, DAP aminotransferase pathway, aspartate => lysine (module M00527, partly present)]
1. L-Aspartate <=> 4-Phospho-L-aspartate. ATP + L-Aspartate <=> ADP + 4-Phospho-L-aspartate (R00480, EC 2.7.2.4). Catalysed by aspartate kinase: QNK01_00305.
2. 4-Phospho-L-aspartate <=> L-Aspartate 4-semialdehyde. L-Aspartate 4-semialdehyde + Orthophosphate + NADP+ <=> 4-Phospho-L-aspartate + NADPH + H+ (R02291, EC 1.2.1.11). Catalysed by aspartate-semialdehyde dehydrogenase: QNK01_08515.
3. L-Aspartate 4-semialdehyde <=> (2S,4S)-4-Hydroxy-2,3,4,5-tetrahydrodipicolinate. L-Aspartate 4-semialdehyde + Pyruvate <=> (2S,4S)-4-Hydroxy-2,3,4,5-tetrahydrodipicolinate + H2O (R10147, EC 4.3.3.7). Catalysed by 4-hydroxy-tetrahydrodipicolinate synthase: dapA (QNK01_08520).
4. (2S,4S)-4-Hydroxy-2,3,4,5-tetrahydrodipicolinate <=> 2,3,4,5-Tetrahydrodipicolinate. 2,3,4,5-Tetrahydrodipicolinate + NAD+ + H2O <=> (2S,4S)-4-Hydroxy-2,3,4,5-tetrahydrodipicolinate + NADH + H+ (R04198, EC 1.17.1.8). Catalysed by 4-hydroxy-tetrahydrodipicolinate reductase: dapB (QNK01_09010). Alternatively: 2,3,4,5-Tetrahydrodipicolinate + NADP+ + H2O <=> (2S,4S)-4-Hydroxy-2,3,4,5-tetrahydrodipicolinate + NADPH + H+ (R04199, EC 1.17.1.8). Catalysed by 4-hydroxy-tetrahydrodipicolinate reductase: dapB.
5. 2,3,4,5-Tetrahydrodipicolinate <=> LL-2,6-Diaminoheptanedioate. Reaction R07613. No gene is listed for this step.
6. LL-2,6-Diaminoheptanedioate <=> meso-2,6-Diaminoheptanedioate (R02735, EC 5.1.1.7). Catalysed by diaminopimelate epimerase: dapF (QNK01_03935).
7. meso-2,6-Diaminoheptanedioate <=> L-Lysine. meso-2,6-Diaminoheptanedioate <=> L-Lysine + CO2 (R00451, EC 4.1.1.20). Catalysed by diaminopimelate decarboxylase: lysA (QNK01_08900).

[C5 isoprenoid biosynthesis, mevalonate pathway (module M00095, partly present)]
1. Acetyl-CoA <=> Acetoacetyl-CoA. 2 Acetyl-CoA <=> CoA + Acetoacetyl-CoA (R00238, EC 2.3.1.9). Catalysed by acetyl-CoA C-acetyltransferase: QNK01_02120, QNK01_05740.
2. Acetoacetyl-CoA + Acetyl-CoA <=> (S)-3-Hydroxy-3-methylglutaryl-CoA. (S)-3-Hydroxy-3-methylglutaryl-CoA + CoA <=> Acetyl-CoA + H2O + Acetoacetyl-CoA (R01978, EC 2.3.3.10). Catalysed by hydroxymethylglutaryl-CoA synthase: QNK01_05745.
3. (S)-3-Hydroxy-3-methylglutaryl-CoA <=> (R)-Mevalonate. Reaction R02082. No gene is listed for this step.
4. (R)-Mevalonate <=> (R)-5-Phosphomevalonate. ATP + (R)-Mevalonate <=> ADP + (R)-5-Phosphomevalonate (R02245, EC 2.7.1.36). Catalysed by mevalonate kinase: mvk (QNK01_00955).
5. (R)-5-Phosphomevalonate <=> (R)-5-Diphosphomevalonate. ATP + (R)-5-Phosphomevalonate <=> ADP + (R)-5-Diphosphomevalonate (R03245, EC 2.7.4.2). Catalysed by phosphomevalonate kinase: QNK01_00965.
6. (R)-5-Diphosphomevalonate <=> Isopentenyl diphosphate. ATP + (R)-5-Diphosphomevalonate <=> ADP + Orthophosphate + Isopentenyl diphosphate + CO2 (R01121, EC 4.1.1.33). Catalysed by diphosphomevalonate decarboxylase: mvaD (QNK01_00960).
7. Isopentenyl diphosphate <=> Dimethylallyl diphosphate (R01123, EC 5.3.3.2). Catalysed by isopentenyl-diphosphate Delta-isomerase: fni (QNK01_00970).

[Ornithine-ammonia cycle (module M00978, partly present)]
1. Ammonia <=> L-Glutamine. ATP + L-Glutamate + Ammonia <=> ADP + Orthophosphate + L-Glutamine (R00253, EC 6.3.1.2). Catalysed by glutamine synthetase: glnA (QNK01_10150), glnA (QNK01_10160).
2. L-Glutamine <=> Carbamoyl phosphate. Reaction R00575. No gene is listed for this step.
3. Carbamoyl phosphate <=> L-Citrulline. Carbamoyl phosphate + L-Ornithine <=> Orthophosphate + L-Citrulline (R01398, EC 2.1.3.3). Catalysed by ornithine carbamoyltransferase: argF (QNK01_06810).
4. L-Citrulline <=> N-(L-Arginino)succinate. ATP + L-Citrulline + L-Aspartate <=> AMP + Diphosphate + N-(L-Arginino)succinate (R01954, EC 6.3.4.5). Catalysed by argininosuccinate synthase: QNK01_02195.
5. N-(L-Arginino)succinate <=> L-Arginine. N-(L-Arginino)succinate <=> Fumarate + L-Arginine (R01086, EC 4.3.2.1). Catalysed by argininosuccinate lyase: argH (QNK01_02190).
6. L-Arginine <=> CO2 + Ammonia. Reaction R13308. No gene is listed for this step.

[Staphyloxanthin biosynthesis, bacteria, farnesyl-PP => staphyloxanthin (module M01038, partly present)]
1. trans,trans-Farnesyl diphosphate <=> Presqualene diphosphate. 2 trans,trans-Farnesyl diphosphate <=> Diphosphate + Presqualene diphosphate (R00702, EC 2.5.1.21, 2.5.1.96). Catalysed by farnesyl-diphosphate farnesyltransferase: QNK01_02140; 4,4'-diapophytoene synthase: QNK01_06850.
2. Presqualene diphosphate <=> 4,4'-Diapophytoene. Presqualene diphosphate <=> 4,4'-Diapophytoene + Diphosphate (R09793, EC 2.5.1.96). Catalysed by 4,4'-diapophytoene synthase: QNK01_06850.
3. 4,4'-Diapophytoene <=> 4,4'-Diaponeurosporene. Reaction R07653. No gene is listed for this step.
4. 4,4'-Diaponeurosporene => 4,4'-Diaponeurosporen-4-al. 4,4'-Diaponeurosporene + 2 Reduced acceptor + 2 Oxygen <=> 4,4'-Diaponeurosporen-4-al + 2 Acceptor + 3 H2O (R09727, EC 1.14.99.44). Catalysed by diapolycopene oxygenase: QNK01_06855.
5. 4,4'-Diaponeurosporen-4-al => 4,4'-Diaponeurosporenic acid. 4,4'-Diaponeurosporen-4-al + Reduced acceptor + Oxygen <=> 4,4'-Diaponeurosporenic acid + Acceptor + H2O (R09728, EC 1.2.99.-). Catalysed by diapolycopene oxygenase: QNK01_06855.
6. 4,4'-Diaponeurosporenic acid <=> Glucosyl-4,4'-diaponeurosporenoate (R07655, EC 2.4.1.-). Catalysed by 4,4'-diaponeurosporenoate glycosyltransferase: QNK01_06865.
7. Glucosyl-4,4'-diaponeurosporenoate <=> Staphyloxanthin (R07656, EC 2.3.1.-). Catalysed by glycosyl-4,4'-diaponeurosporenoate acyltransferase: QNK01_06870.

[Trehalose biosynthesis, D-glucose-1P => trehalose (module M00565, partly present)]
1. D-Glucose 1-phosphate <=> ADP-glucose. ATP + D-Glucose 1-phosphate <=> Diphosphate + ADP-glucose (R00948, EC 2.7.7.27). Catalysed by glucose-1-phosphate adenylyltransferase: glgD (QNK01_00335), QNK01_00340.
2. ADP-glucose <=> Amylose. ADP-glucose + Amylose <=> ADP + Amylose (R02421, EC 2.4.1.21). Catalysed by starch synthase: glgA (QNK01_00330).
3. Amylose <=> Starch (R02110, EC 2.4.1.18). Catalysed by 1,4-alpha-glucan branching enzyme: glgB (QNK01_00345).
4. Starch <=> Maltodextrin. Reaction R11261. No gene is listed for this step.
5. Maltodextrin <=> 1-alpha-D-[(1->4)-alpha-D-Glucosyl](n-1)-alpha-D-glucopyranoside. Reaction R01824. No gene is listed for this step.
6. 1-alpha-D-[(1->4)-alpha-D-Glucosyl](n-1)-alpha-D-glucopyranoside <=> alpha,alpha-Trehalose. Reaction R11256. No gene is listed for this step.

[Further reactions]
  Presqualene diphosphate <=> Squalene. Presqualene diphosphate + NADPH + H+ <=> Diphosphate + Squalene + NADP+ (R02872, EC 2.5.1.21). Catalysed by farnesyl-diphosphate farnesyltransferase: QNK01_02140.
  2,3-Dimethyl-5-phytylquinol <=> gamma-Tocopherol (R07502, EC 5.5.1.24). Catalysed by tocopherol cyclase: QNK01_00235.
  2-Methyl-6-phytylquinol <=> delta-Tocopherol (R07503, EC 5.5.1.24). Catalysed by tocopherol cyclase: QNK01_00235.
  6-Geranylgeranyl-2,3-dimethylbenzene-1,4-diol <=> gamma-Tocotrienol. gamma-Tocotrienol <=> 6-Geranylgeranyl-2,3-dimethylbenzene-1,4-diol (R10624, EC 5.5.1.24). Catalysed by tocopherol cyclase: QNK01_00235.
  6-Geranylgeranyl-2-methylbenzene-1,4-diol <=> delta-Tocotrienol. delta-Tocotrienol <=> 6-Geranylgeranyl-2-methylbenzene-1,4-diol (R10623, EC 5.5.1.24). Catalysed by tocopherol cyclase: QNK01_00235.
  15-cis-Phytoene <=> all-trans-Phytofluene. 15-cis-Phytoene + Acceptor <=> all-trans-Phytofluene + Reduced acceptor (R09692, EC 1.3.99.28, 1.3.99.29, 1.3.99.31). Catalysed by phytoene desaturase: crtI (QNK01_06845).
  all-trans-Phytofluene <=> all-trans-zeta-Carotene. all-trans-Phytofluene + Acceptor <=> all-trans-zeta-Carotene + Reduced acceptor (R04787, EC 1.3.99.28, 1.3.99.29, 1.3.99.31). Catalysed by phytoene desaturase: crtI.
  all-trans-zeta-Carotene <=> all-trans-Neurosporene. all-trans-zeta-Carotene + Reduced acceptor + Oxygen <=> all-trans-Neurosporene + 2 H2O + Acceptor (R04798, EC 1.3.99.26, 1.3.99.28, 1.3.99.31). Catalysed by phytoene desaturase: crtI.
  all-trans-Neurosporene <=> Lycopene. all-trans-Neurosporene + Reduced acceptor + Oxygen <=> Lycopene + Acceptor + 2 H2O (R04800, EC 1.3.99.26, 1.3.99.31). Catalysed by phytoene desaturase: crtI.
  (S)-3-Hydroxy-3-methylglutaryl-CoA <=> (R)-Mevalonate. (R)-Mevalonate + CoA + 2 NAD+ <=> (S)-3-Hydroxy-3-methylglutaryl-CoA + 2 NADH + 2 H+ (R02081, EC 1.1.1.88). Catalysed by hydroxymethylglutaryl-CoA reductase: QNK01_05755.
  3-Methyl-2-oxobutanoic acid <=> L-Valine. L-Valine + 2-Oxoglutarate <=> 3-Methyl-2-oxobutanoic acid + L-Glutamate (R01214, EC 2.6.1.42). Catalysed by branched-chain amino acid aminotransferase: QNK01_01685, QNK01_03085.
  (S)-3-Methyl-2-oxopentanoic acid <=> L-Isoleucine. L-Isoleucine + 2-Oxoglutarate <=> (S)-3-Methyl-2-oxopentanoic acid + L-Glutamate (R02199, EC 2.6.1.42). Catalysed by branched-chain amino acid aminotransferase: QNK01_01685, QNK01_03085.
  L-Glutamyl-tRNA(Glu) <=> (S)-4-Amino-5-oxopentanoate. L-Glutamyl-tRNA(Glu) + NADPH + H+ <=> (S)-4-Amino-5-oxopentanoate + tRNA(Glu) + NADP+ (R04109, EC 1.2.1.70). Catalysed by glutamyl-tRNA reductase: hemA (QNK01_09970).
  (S)-4-Amino-5-oxopentanoate <=> 5-Aminolevulinate. 5-Aminolevulinate <=> (S)-4-Amino-5-oxopentanoate (R02272, EC 5.4.3.8). Catalysed by glutamate-1-semialdehyde 2,1-aminomutase: hemL (QNK01_09965), QNK01_10545.
  Protoporphyrinogen IX <=> Protoporphyrin. Protoporphyrinogen IX + 3 Oxygen <=> Protoporphyrin + 3 Hydrogen peroxide (R03222, EC 1.3.3.4). Catalysed by protoporphyrinogen/coproporphyrinogen III oxidase: hemG (QNK01_07655).
  Glycine <=> L-Serine. 5,10-Methylenetetrahydrofolate + Glycine + H2O <=> Tetrahydrofolate + L-Serine (R00945, EC 2.1.2.1). Catalysed by glycine hydroxymethyltransferase: glyA (QNK01_00195).
  Hydroxypyruvate <=> D-Glycerate. D-Glycerate + NAD+ <=> Hydroxypyruvate + NADH + H+ (R01388, EC 1.1.1.29). Catalysed by glycerate dehydrogenase: QNK01_11300.
  Glycine <=> Ammonia. Glycine + Tetrahydrofolate + NAD+ <=> 5,10-Methylenetetrahydrofolate + Ammonia + CO2 + NADH + H+ (R01221, EC 1.4.1.27). Catalysed by glycine cleavage system P protein (glycine dehydrogenase) subunit 1: gcvPA (QNK01_06955); glycine cleavage system P protein (glycine dehydrogenase) subunit 2: gcvPB (QNK01_06960); dihydrolipoyl dehydrogenase: lpdA (QNK01_06110), lpdA (QNK01_08420); glycine cleavage system T protein (aminomethyltransferase): gcvT (QNK01_06945); glycine cleavage system H protein: QNK01_06420, gcvH (QNK01_06950).
  5-Amino-6-(5'-phospho-D-ribitylamino)uracil <=> 5-Amino-6-(1-D-ribitylamino)uracil. 5-Amino-6-(5'-phospho-D-ribitylamino)uracil + H2O <=> 5-Amino-6-(1-D-ribitylamino)uracil + Orthophosphate (R07280, EC 3.1.3.104). Catalysed by 5-amino-6-(5-phospho-D-ribitylamino)uracil phosphatase: QNK01_08835.
  Riboflavin <=> FMN. ATP + Riboflavin <=> ADP + FMN (R00549, EC 2.7.1.26). Catalysed by riboflavin kinase / FMN adenylyltransferase: ribF (QNK01_09775).
  FMN <=> FAD. ATP + FMN <=> Diphosphate + FAD (R00161, EC 2.7.7.2). Catalysed by riboflavin kinase / FMN adenylyltransferase: ribF.
  1,4-Dihydroxy-2-naphthoate + all-trans-Polyprenyl diphosphate <=> Demethylmenaquinol. all-trans-Polyprenyl diphosphate + 1,4-Dihydroxy-2-naphthoate <=> Demethylmenaquinol + Diphosphate + CO2 (R10757, EC 2.5.1.74). Catalysed by 1,4-dihydroxy-2-naphthoate polyprenyltransferase: QNK01_03795.
  D-Fructose 6-phosphate <=> D-Mannose 6-phosphate. D-Mannose 6-phosphate <=> D-Fructose 6-phosphate (R00772, EC 5.3.1.8). Catalysed by mannose-6-phosphate isomerase: manA (QNK01_00220).
  2-C-Methyl-D-erythritol 4-phosphate <=> 4-(Cytidine 5'-diphospho)-2-C-methyl-D-erythritol. 2-C-Methyl-D-erythritol 4-phosphate + CTP <=> 4-(Cytidine 5'-diphospho)-2-C-methyl-D-erythritol + Diphosphate (R05633, EC 2.7.7.60). Catalysed by 2-C-methyl-D-erythritol 4-phosphate cytidylyltransferase: ispD (QNK01_03350).
  4-(Cytidine 5'-diphospho)-2-C-methyl-D-erythritol <=> 2-Phospho-4-(cytidine 5'-diphospho)-2-C-methyl-D-erythritol. 4-(Cytidine 5'-diphospho)-2-C-methyl-D-erythritol + ATP <=> 2-Phospho-4-(cytidine 5'-diphospho)-2-C-methyl-D-erythritol + ADP (R05634, EC 2.7.1.148). Catalysed by 4-diphosphocytidyl-2-C-methyl-D-erythritol kinase: ispE (QNK01_04295).
  Anthraniloyl-CoA <=> 2-Methylquinolin-4-ol. Anthraniloyl-CoA + 2 Malonyl-CoA <=> 2-Methylquinolin-4-ol + 3 CO2 + 3 CoA (R12049, EC 2.3.1.-). Catalysed by acyl carrier protein: acpP (QNK01_08720), QNK01_10050.
  L-Methionine <=> S-Adenosyl-L-methionine. Orthophosphate + Diphosphate + S-Adenosyl-L-methionine <=> ATP + L-Methionine + H2O (R00177, EC 2.5.1.6). Catalysed by S-adenosylmethionine synthetase: metK (QNK01_06780).
  2-Dehydropantoate <=> (R)-Pantoate. (R)-Pantoate + NADP+ <=> 2-Dehydropantoate + NADPH + H+ (R02472, EC 1.1.1.169). Catalysed by 2-dehydropantoate 2-reductase: QNK01_03220.
  L-Glutamate + L-Cysteine => gamma-L-Glutamyl-L-cysteine. ATP + L-Glutamate + L-Cysteine <=> ADP + Orthophosphate + gamma-L-Glutamyl-L-cysteine (R00894, EC 6.3.2.2). Catalysed by glutamate---cysteine ligase: gshAB (QNK01_08195).
  trans,trans-Farnesyl diphosphate <=> di-trans,poly-cis-Undecaprenyl diphosphate. trans,trans-Farnesyl diphosphate + 8 Isopentenyl diphosphate <=> di-trans,poly-cis-Undecaprenyl diphosphate + 8 Diphosphate (R06447, EC 2.5.1.31). Catalysed by undecaprenyl diphosphate synthase: QNK01_09840.
  Acyl-carrier protein + Malonyl-CoA <=> Malonyl-[acyl-carrier protein]. Malonyl-CoA + Acyl-carrier protein <=> CoA + Malonyl-[acyl-carrier protein] (R01626, EC 2.3.1.39). Catalysed by [acyl-carrier-protein] S-malonyltransferase: fabD (QNK01_10040).
  Acetyl-CoA <=> Malonyl-CoA. ATP + Acetyl-CoA + HCO3- <=> ADP + Orthophosphate + Malonyl-CoA (R00742, EC 6.4.1.2). Catalysed by acetyl-CoA carboxylase, biotin carboxylase subunit: QNK01_10015; acetyl-CoA carboxylase carboxyl transferase subunit alpha: accA (QNK01_10005); acetyl-CoA carboxylase carboxyl transferase subunit beta: accD (QNK01_10010); acetyl-CoA carboxylase biotin carboxyl carrier protein: accB (QNK01_10025).
  Acetaldehyde <=> Acetate. Acetaldehyde + NAD+ + H2O <=> Acetate + NADH + H+ (R00710, EC 1.2.1.3). Catalysed by aldehyde dehydrogenase (NAD+): QNK01_06860.
  Malonyl-CoA <=> Dodecanoyl-[acyl-carrier protein]. Malonyl-CoA + Acetyl-CoA <=> Dodecanoyl-[acyl-carrier protein] (R11671). Catalysed by 3-oxoacyl-[acyl-carrier protein] reductase: QNK01_06940, QNK01_07355, fabG (QNK01_10035); [acyl-carrier-protein] S-malonyltransferase: fabD.
  Oxaloacetate <=> Phosphoenolpyruvate. ATP + Oxaloacetate <=> ADP + Phosphoenolpyruvate + CO2 (R00341, EC 4.1.1.49). Catalysed by phosphoenolpyruvate carboxykinase (ATP): QNK01_10410.
  Phosphoenolpyruvate + Glycerone <=> Pyruvate + Glycerone phosphate (R01012, EC 2.7.1.121). Catalysed by phosphoenolpyruvate---glycerone phosphotransferase subunit DhaK: dhaK (QNK01_04150).
  Pyruvate <=> Phosphoenolpyruvate. ATP + Pyruvate <=> ADP + Phosphoenolpyruvate (R00200, EC 2.7.1.40). Catalysed by pyruvate kinase: pyk (QNK01_08875), QNK01_11245.
  Pyruvate <=> Acetyl-CoA. Pyruvate + CoA + NAD+ <=> Acetyl-CoA + CO2 + NADH + H+ (R00209, EC 1.2.1.104). Catalysed by pyruvate dehydrogenase E1 component subunit alpha: pdhA (QNK01_08405); pyruvate dehydrogenase E1 component subunit beta: QNK01_08410; dihydrolipoyl dehydrogenase: lpdA; pyruvate dehydrogenase E2 component (dihydrolipoyllysine-residue acetyltransferase): QNK01_08415.
  Dimethylallyl diphosphate <=> tRNA containing 6-isopentenyladenosine. Dimethylallyl diphosphate + tRNA adenine <=> Diphosphate + tRNA containing 6-isopentenyladenosine (R01122, EC 2.5.1.75). Catalysed by tRNA dimethylallyltransferase: miaA (QNK01_10185).
  Menaquinone <=> Menaquinol. Menaquinone + H+ + NADH <=> Menaquinol + NAD+ (R02964, EC 1.6.5.2). Catalysed by NAD(P)H dehydrogenase (quinone): QNK01_05605.
  Phylloquinol <=> Phylloquinone. Phylloquinone + NADH + H+ <=> Phylloquinol + NAD+ (R03816, EC 1.6.5.2). Catalysed by NAD(P)H dehydrogenase (quinone): QNK01_05605.
  2-Oxoglutarate <=> Succinyl-CoA. 2-Oxoglutarate + CoA + NAD+ <=> Succinyl-CoA + CO2 + NADH + H+ (R08549, EC 1.2.1.105). Catalysed by dihydrolipoyl dehydrogenase: lpdA.
  L-Glutamate <=> L-Glutamyl 5-phosphate. ATP + L-Glutamate <=> ADP + L-Glutamyl 5-phosphate (R00239, EC 2.7.2.11). Catalysed by glutamate 5-kinase: proB (QNK01_05260).
  Coproporphyrinogen III <=> Coproporphyrin III. Coproporphyrinogen III + 3 Oxygen <=> Coproporphyrin III + 3 Hydrogen peroxide (R04178, EC 1.3.3.15). Catalysed by protoporphyrinogen/coproporphyrinogen III oxidase: hemG.
  3-Phospho-D-glycerate <=> 3-Phospho-D-glyceroyl phosphate. ATP + 3-Phospho-D-glycerate <=> ADP + 3-Phospho-D-glyceroyl phosphate (R01512, EC 2.7.2.3). Catalysed by phosphoglycerate kinase: QNK01_06160.
  L-Cystathionine <=> L-Homocysteine. L-Cystathionine + H2O <=> L-Homocysteine + Ammonia + Pyruvate (R01286, EC 4.4.1.13). Catalysed by cysteine-S-conjugate beta-lyase: QNK01_01815.
  2-Oxo-5-methylthiopentanoic acid <=> Homomethionine. 2-Oxo-5-methylthiopentanoic acid + L-Amino acid <=> Homomethionine + 2-Oxo acid (R08622, EC 2.6.1.-). Catalysed by branched-chain amino acid aminotransferase: QNK01_01685, QNK01_03085.
  D-Glycerate <=> 2-Phospho-D-glycerate. D-Glycerate + ATP <=> 2-Phospho-D-glycerate + ADP (R08572, EC 2.7.1.165). Catalysed by glycerate 2-kinase: QNK01_04780.
  2-Phospho-D-glycerate <=> Phosphoenolpyruvate. 2-Phospho-D-glycerate <=> Phosphoenolpyruvate + H2O (R00658, EC 4.2.1.11). Catalysed by enolase 1/2/3: eno (QNK01_06175).
  2-Phospho-D-glycerate <=> 3-Phospho-D-glycerate (R01518, EC 5.4.2.11, 5.4.2.12). Catalysed by 2,3-bisphosphoglycerate-dependent phosphoglycerate mutase: gpmA (QNK01_02590); 2,3-bisphosphoglycerate-independent phosphoglycerate mutase: gpmI (QNK01_06170).
  Ammonia <=> Carbamoyl phosphate. ATP + Ammonia + HCO3- <=> ADP + Carbamoyl phosphate + H2O (R00150, EC 2.7.2.2). Catalysed by carbamate kinase: arcC (QNK01_06815).
  L-Proline <=> (S)-1-Pyrroline-5-carboxylate. L-Proline + NAD+ <=> (S)-1-Pyrroline-5-carboxylate + NADH + H+ (R01248, EC 1.5.1.2). Catalysed by pyrroline-5-carboxylate reductase: proC (QNK01_05075).
  L-Proline <=> (S)-1-Pyrroline-5-carboxylate. L-Proline + NADP+ <=> (S)-1-Pyrroline-5-carboxylate + NADPH + H+ (R01251, EC 1.5.1.2). Catalysed by pyrroline-5-carboxylate reductase: proC.
  ATP + Glycerol <=> ADP + sn-Glycerol 3-phosphate (R00847, EC 2.7.1.30). Catalysed by glycerol kinase: glpK (QNK01_04115), glpK (QNK01_04415).
  Links D-Glyceraldehyde and D-Glycerate. D-Glyceraldehyde + NAD+ + H2O <=> D-Glycerate + NADH + H+ (R01752, EC 1.2.1.3). Catalysed by aldehyde dehydrogenase (NAD+): QNK01_06860.
  Phosphatidate <=> CDP-diacylglycerol. CTP + Phosphatidate <=> Diphosphate + CDP-diacylglycerol (R01799, EC 2.7.7.41). Catalysed by phosphatidate cytidylyltransferase: QNK01_09835.
  Phosphatidate <=> 1-Acyl-sn-glycerol 3-phosphate. Phosphatidate + CoA <=> 1-Acyl-sn-glycerol 3-phosphate + Acyl-CoA (R02241, EC 2.3.1.51). Catalysed by 1-acyl-sn-glycerol-3-phosphate acyltransferase: QNK01_09880.
  1,2-Diacyl-sn-glycerol <=> Phosphatidate. ATP + 1,2-Diacyl-sn-glycerol <=> ADP + Phosphatidate (R02240, EC 2.7.1.107). Catalysed by diacylglycerol kinase (ATP): QNK01_11475.
  ADP <=> ATP. ATP + NDP <=> ADP + Nucleoside triphosphate (R00331, EC 2.7.4.6). Catalysed by nucleoside-diphosphate kinase: ndk (QNK01_00780).
  L-Glutamate 5-semialdehyde <=> L-Glutamyl 5-phosphate. L-Glutamate 5-semialdehyde + Orthophosphate + NADP+ <=> L-Glutamyl 5-phosphate + NADPH + H+ (R03313, EC 1.2.1.41). Catalysed by glutamate-5-semialdehyde dehydrogenase: QNK01_05255.
  sn-Glycerol 3-phosphate <=> Glycerone phosphate. sn-Glycerol 3-phosphate + NAD+ <=> Glycerone phosphate + NADH + H+ (R00842, EC 1.1.1.94). Catalysed by glycerol-3-phosphate dehydrogenase (NAD(P)+): QNK01_06065.
  sn-Glycerol 3-phosphate <=> Glycerone phosphate. sn-Glycerol 3-phosphate + NADP+ <=> Glycerone phosphate + NADPH + H+ (R00844, EC 1.1.1.94). Catalysed by glycerol-3-phosphate dehydrogenase (NAD(P)+): QNK01_06065.
  sn-Glycerol 3-phosphate <=> Glycerone phosphate. sn-Glycerol 3-phosphate + Oxygen <=> Glycerone phosphate + Hydrogen peroxide (R00846, EC 1.1.3.21). Catalysed by alpha-glycerophosphate oxidase: glpO (QNK01_04420).
  sn-Glycerol 3-phosphate <=> 1-Acyl-sn-glycerol 3-phosphate. Acyl phosphate + sn-Glycerol 3-phosphate <=> 1-Acyl-sn-glycerol 3-phosphate + Orthophosphate (R12241, EC 2.3.1.275). Catalysed by acyl phosphate:glycerol-3-phosphate acyltransferase: plsY (QNK01_09200).
  D-Ribulose 5-phosphate <=> D-Xylulose 5-phosphate (R01529, EC 5.1.3.1). Catalysed by ribulose-phosphate 3-epimerase: rpe (QNK01_08685).
  D-Fructose 6-phosphate <=> D-Fructose 1,6-bisphosphate. ATP + D-Fructose 6-phosphate <=> ADP + D-Fructose 1,6-bisphosphate (R00756, EC 2.7.1.11). Catalysed by 6-phosphofructokinase 1: pfkA (QNK01_08870).
  D-Fructose 1,6-bisphosphate <=> Glycerone phosphate + D-Glyceraldehyde 3-phosphate (R01068, EC 4.1.2.13). Catalysed by fructose-bisphosphate aldolase, class I: QNK01_04110.
  D-Glyceraldehyde 3-phosphate <=> Glycerone phosphate (R01015, EC 5.3.1.1). Catalysed by triosephosphate isomerase (TIM): tpiA (QNK01_06165).
  D-Glyceraldehyde 3-phosphate <=> 3-Phospho-D-glyceroyl phosphate. D-Glyceraldehyde 3-phosphate + Orthophosphate + NAD+ <=> 3-Phospho-D-glyceroyl phosphate + NADH + H+ (R01061, EC 1.2.1.12). Catalysed by glyceraldehyde 3-phosphate dehydrogenase (phosphorylating): gap (QNK01_02520), gap (QNK01_06155).
  D-Glyceraldehyde 3-phosphate + D-Fructose 6-phosphate <=> D-Erythrose 4-phosphate + D-Xylulose 5-phosphate. D-Fructose 6-phosphate + D-Glyceraldehyde 3-phosphate <=> D-Erythrose 4-phosphate + D-Xylulose 5-phosphate (R01067, EC 2.2.1.1). Catalysed by transketolase: tkt (QNK01_09900).
  D-Glyceraldehyde 3-phosphate + Sedoheptulose 7-phosphate <=> D-Xylulose 5-phosphate + D-Ribose 5-phosphate. Sedoheptulose 7-phosphate + D-Glyceraldehyde 3-phosphate <=> D-Ribose 5-phosphate + D-Xylulose 5-phosphate (R01641, EC 2.2.1.1). Catalysed by transketolase: tkt.
  D-Ribose 5-phosphate <=> 5-Phospho-alpha-D-ribose 1-diphosphate. ATP + D-Ribose 5-phosphate <=> AMP + 5-Phospho-alpha-D-ribose 1-diphosphate (R01049, EC 2.7.6.1). Catalysed by ribose-phosphate pyrophosphokinase: QNK01_04340.
  D-Ribose 5-phosphate <=> D-Ribulose 5-phosphate (R01056, EC 5.3.1.6). Catalysed by ribose 5-phosphate isomerase A: rpiA (QNK01_01020).
  D-Fructose 6-phosphate <=> D-Fructose 1,6-bisphosphate. D-Fructose 1,6-bisphosphate + H2O <=> D-Fructose 6-phosphate + Orthophosphate (R00762, EC 3.1.3.11). Catalysed by fructose-1,6-bisphosphatase III: QNK01_06230.
  2-Oxoadipate <=> Glutaryl-CoA. 2-Oxoadipate + CoA + NAD+ <=> Glutaryl-CoA + CO2 + NADH + H+ (R01933, EC 1.2.1.-). Catalysed by dihydrolipoyl dehydrogenase: lpdA.
  Glutaryl-CoA <=> Crotonoyl-CoA. Glutaryl-CoA + Electron-transferring flavoprotein <=> Crotonoyl-CoA + Reduced electron-transferring flavoprotein + CO2 (R02488, EC 1.3.8.6). Catalysed by glutaryl-CoA dehydrogenase: QNK01_02135.
  meso-2,6-Diaminoheptanedioate <=> L-2-Amino-6-oxoheptanedioate. meso-2,6-Diaminoheptanedioate + NADP+ + H2O <=> L-2-Amino-6-oxoheptanedioate + Ammonia + NADPH + H+ (R02755, EC 1.4.1.16). Catalysed by diaminopimelate dehydrogenase: QNK01_02150.
  L-Arginine <=> L-Citrulline. L-Arginine + H2O <=> L-Citrulline + Ammonia (R00552, EC 3.5.3.6). Catalysed by arginine deiminase: QNK01_06805.
  (S)-Malate <=> Fumarate. (S)-Malate <=> Fumarate + H2O (R01082, EC 4.2.1.2). Catalysed by fumarate hydratase, class II: fumC (QNK01_03895).
  D-Glucose 1-phosphate <=> alpha-D-Glucose 6-phosphate (R00959, EC 5.4.2.2). Catalysed by phosphoglucomutase: QNK01_06090.
  alpha-D-Glucose 6-phosphate <=> beta-D-Glucose 6-phosphate (R02739, EC 5.3.1.9). Catalysed by glucose-6-phosphate isomerase: QNK01_06625.
  beta-D-Glucose 6-phosphate <=> D-Glucono-1,5-lactone 6-phosphate. beta-D-Glucose 6-phosphate + NADP+ <=> D-Glucono-1,5-lactone 6-phosphate + NADPH + H+ (R02736, EC 1.1.1.363, 1.1.1.49). Catalysed by glucose-6-phosphate 1-dehydrogenase: zwf (QNK01_08295), zwf (QNK01_10280).
  D-Glucono-1,5-lactone 6-phosphate <=> 6-Phospho-D-gluconate. D-Glucono-1,5-lactone 6-phosphate + H2O <=> 6-Phospho-D-gluconate (R02035, EC 3.1.1.31). Catalysed by 6-phosphogluconolactonase: QNK01_00270.
  6-Phospho-D-gluconate <=> D-Ribulose 5-phosphate. 6-Phospho-D-gluconate + NADP+ <=> D-Ribulose 5-phosphate + CO2 + NADPH + H+ (R01528, EC 1.1.1.44). Catalysed by 6-phosphogluconate dehydrogenase: gnd (QNK01_01790), gndA (QNK01_07295).
  6-Phospho-D-gluconate <=> D-Ribulose 5-phosphate. 6-Phospho-D-gluconate + NAD+ <=> D-Ribulose 5-phosphate + CO2 + NADH + H+ (R10221, EC 1.1.1.343). Catalysed by 6-phosphogluconate dehydrogenase: gnd, gndA.
  beta-D-Glucose 6-phosphate <=> D-Glucono-1,5-lactone 6-phosphate. beta-D-Glucose 6-phosphate + NAD+ <=> D-Glucono-1,5-lactone 6-phosphate + NADH + H+ (R10907, EC 1.1.1.363). Catalysed by glucose-6-phosphate 1-dehydrogenase: zwf.
  alpha-D-Glucose 6-phosphate <=> beta-D-Fructose 6-phosphate (R02740, EC 5.3.1.9). Catalysed by glucose-6-phosphate isomerase: QNK01_06625.
  alpha-D-Glucose 6-phosphate <=> D-Fructose 6-phosphate (R13199, EC 5.3.1.9). Catalysed by glucose-6-phosphate isomerase: QNK01_06625.
  D-Glucose 1-phosphate <=> D-Glucose 6-phosphate (R08639, EC 5.4.2.2). Catalysed by phosphoglucomutase: QNK01_06090.
  D-Glucose 6-phosphate <=> D-Glucose. ATP + D-Glucose <=> ADP + D-Glucose 6-phosphate (R00299, EC 2.7.1.2). Catalysed by glucokinase: QNK01_10205.
  D-Gluconic acid <=> 6-Phospho-D-gluconate. ATP + D-Gluconic acid <=> ADP + 6-Phospho-D-gluconate (R01737, EC 2.7.1.12). Catalysed by gluconokinase: QNK01_01785.
  D-Glucose 6-phosphate <=> D-Fructose 6-phosphate (R00771, EC 5.3.1.9). Catalysed by glucose-6-phosphate isomerase: QNK01_06625.
  1D-myo-Inositol 3-phosphate <=> myo-Inositol. 1D-myo-Inositol 3-phosphate + H2O <=> myo-Inositol + Orthophosphate (R01187, EC 3.1.3.25). Catalysed by myo-inositol-1(or 4)-monophosphatase: QNK01_08430.
  Starch <=> D-Glucose 1-phosphate. Starch + Orthophosphate <=> Amylose + D-Glucose 1-phosphate (R02111, EC 2.4.1.1). Catalysed by glycogen phosphorylase: QNK01_00325.
  Starch <=> Maltose + Dextrin. Starch <=> Dextrin + Maltose (R02112, EC 3.2.1.1, 3.2.1.133). Catalysed by alpha-amylase: QNK01_03715; cyclomaltodextrinase / maltogenic alpha-amylase / neopullulanase: QNK01_10515.
  Maltodextrin <=> Maltose. Maltodextrin + H2O <=> Maltose (R11262, EC 3.2.1.1, 3.2.1.133). Catalysed by alpha-amylase: QNK01_03715; cyclomaltodextrinase / maltogenic alpha-amylase / neopullulanase: QNK01_10515.
  Penicillin <=> Penicilloic acid. Penicillin + H2O <=> Penicilloic acid (R06363, EC 3.5.2.6). Catalysed by beta-lactamase class A: QNK01_04100.
  Aminofructose 6-phosphate <=> Iminoerythrose 4-phosphate. Aminofructose 6-phosphate + D-Ribose 5-phosphate <=> Iminoerythrose 4-phosphate + Sedoheptulose 7-phosphate (R06590, EC 2.2.1.1). Catalysed by transketolase: tkt.
  4,4'-Diaponeurosporene <=> 4,4'-Diaponeurosporenic acid. 4,4'-Diaponeurosporene + 3 Reduced acceptor + 3 Oxygen <=> 4,4'-Diaponeurosporenic acid + 3 Acceptor + 4 H2O (R07654). Catalysed by diapolycopene oxygenase: QNK01_06855.
  4,4'-Diapolycopene <=> 4,4'-Diapolycopenedial. 4,4'-Diapolycopene + 4 Reduced acceptor + 4 Oxygen <=> 4,4'-Diapolycopenedial + 4 Acceptor + 6 H2O (R09671, EC 1.14.99.44). Catalysed by diapolycopene oxygenase: QNK01_06855.
  AMP <=> ADP. ATP + AMP <=> 2 ADP (R00127, EC 2.7.4.3). Catalysed by adenylate kinase: QNK01_02970.
  IMP <=> Xanthosine 5'-phosphate. IMP + NAD+ + H2O <=> Xanthosine 5'-phosphate + NADH + H+ (R01130, EC 1.1.1.205). Catalysed by IMP dehydrogenase: guaB (QNK01_03495).
  Xanthosine 5'-phosphate <=> Xanthine. Xanthosine 5'-phosphate + Diphosphate <=> Xanthine + 5-Phospho-alpha-D-ribose 1-diphosphate (R02142, EC 2.4.2.22, 2.4.2.8). Catalysed by hypoxanthine phosphoribosyltransferase: hpt (QNK01_04910); xanthine phosphoribosyltransferase: QNK01_11535.
  Xanthosine <=> Xanthine. Xanthosine + Orthophosphate <=> Xanthine + alpha-D-Ribose 1-phosphate (R02297, EC 2.4.2.1). Catalysed by purine-nucleoside phosphorylase: QNK01_08895; purine-nucleoside phosphorylase: deoD (QNK01_09135).
  L-Asparagine <=> L-Aspartate. L-Asparagine + H2O <=> L-Aspartate + Ammonia (R00485, EC 3.5.1.1). Catalysed by L-asparaginase: QNK01_03210.
  (S)-Lactate <=> Pyruvate. (S)-Lactate + NAD+ <=> Pyruvate + NADH + H+ (R00703, EC 1.1.1.27). Catalysed by L-lactate dehydrogenase: QNK01_04355.
  Ethanol <=> Acetaldehyde. Ethanol + NAD+ <=> Acetaldehyde + NADH + H+ (R00754, EC 1.1.1.1). Catalysed by S-(hydroxymethyl)glutathione dehydrogenase / alcohol dehydrogenase: QNK01_01675, QNK01_02355; acetaldehyde dehydrogenase / alcohol dehydrogenase: adhE (QNK01_05230).
  L-Leucine <=> 4-Methyl-2-oxopentanoate. L-Leucine + 2-Oxoglutarate <=> 4-Methyl-2-oxopentanoate + L-Glutamate (R01090, EC 2.6.1.42). Catalysed by branched-chain amino acid aminotransferase: QNK01_01685, QNK01_03085.
  Butanoyl-CoA <=> Crotonoyl-CoA. Butanoyl-CoA + NAD+ <=> Crotonoyl-CoA + NADH + H+ (R01171, EC 1.3.1.44). Catalysed by enoyl-[acyl-carrier protein] reductase / trans-2-enoyl-CoA reductase (NAD+): QNK01_03825.
  Butanoyl-CoA <=> Crotonoyl-CoA. Butanoyl-CoA + FAD <=> FADH2 + Crotonoyl-CoA (R01175, EC 1.3.8.1). Catalysed by butyryl-CoA dehydrogenase: QNK01_02115.
  alpha-D-Glucose <=> beta-D-Glucose (R01602, EC 5.1.3.3). Catalysed by aldose 1-epimerase: QNK01_04005, QNK01_05665.
  beta-D-Glucose <=> beta-D-Glucose 6-phosphate. ATP + beta-D-Glucose <=> ADP + beta-D-Glucose 6-phosphate (R01600, EC 2.7.1.2). Catalysed by glucokinase: QNK01_10205.
  Apo-[acyl-carrier protein] <=> Acyl-carrier protein. CoA + Apo-[acyl-carrier protein] <=> Adenosine 3',5'-bisphosphate + Acyl-carrier protein (R01625, EC 2.7.8.7). Catalysed by holo-[acyl-carrier protein] synthase: acpS (QNK01_05415).
  alpha-D-Glucose <=> alpha-D-Glucose 6-phosphate. ATP + alpha-D-Glucose <=> ADP + alpha-D-Glucose 6-phosphate (R01786, EC 2.7.1.2). Catalysed by glucokinase: QNK01_10205.
  Bilirubin beta-diglucuronide <=> D-Urobilinogen. Bilirubin beta-diglucuronide + 2 H2O + 3 Reduced acceptor <=> D-Urobilinogen + 2 D-Glucuronate + 3 Acceptor (R04979, EC 3.2.1.31). Catalysed by beta-glucuronidase: QNK01_06260.
  N6-Acetyl-LL-2,6-diaminoheptanedioate <=> LL-2,6-Diaminoheptanedioate. N6-Acetyl-LL-2,6-diaminoheptanedioate + H2O <=> Acetate + LL-2,6-Diaminoheptanedioate (R02733, EC 3.5.1.47). Catalysed by N-acetyldiaminopimelate deacetylase: QNK01_07090.
  (S)-3-Hydroxybutanoyl-CoA <=> Crotonoyl-CoA. (S)-3-Hydroxybutanoyl-CoA <=> Crotonoyl-CoA + H2O (R03026, EC 4.2.1.150). Catalysed by short-chain-enoyl-CoA hydratase: QNK01_02105.
  (S)-2-Methylbutanoyl-CoA <=> 2-Methylbut-2-enoyl-CoA. (S)-2-Methylbutanoyl-CoA + Acceptor <=> 2-Methylbut-2-enoyl-CoA + Reduced acceptor (R03172, EC 1.3.8.1). Catalysed by butyryl-CoA dehydrogenase: QNK01_02115.
  Aminoimidazole ribotide <=> 5-Carboxyamino-1-(5-phospho-D-ribosyl)imidazole. ATP + Aminoimidazole ribotide + HCO3- <=> ADP + Orthophosphate + 5-Carboxyamino-1-(5-phospho-D-ribosyl)imidazole (R07404, EC 6.3.4.18). Catalysed by 5-(carboxyamino)imidazole ribonucleotide synthase: QNK01_11525.
  1-(5'-Phosphoribosyl)-5-amino-4-(N-succinocarboxamide)-imidazole <=> 1-(5'-Phosphoribosyl)-5-amino-4-imidazolecarboxamide. 1-(5'-Phosphoribosyl)-5-amino-4-(N-succinocarboxamide)-imidazole <=> Fumarate + 1-(5'-Phosphoribosyl)-5-amino-4-imidazolecarboxamide (R04559, EC 4.3.2.2). Catalysed by adenylosuccinate lyase: QNK01_03885, purB (QNK01_11520).
  N6-Acetyl-LL-2,6-diaminoheptanedioate <=> N-Acetyl-L-2-amino-6-oxopimelate. N6-Acetyl-LL-2,6-diaminoheptanedioate + 2-Oxoglutarate <=> N-Acetyl-L-2-amino-6-oxopimelate + L-Glutamate (R04467, EC 2.6.1.-). Catalysed by aminotransferase: QNK01_03940.
  Links Sinigrin and Sinigrin-6-phosphate. Sinigrin + Protein N(pi)-phospho-L-histidine <=> Sinigrin-6-phosphate + Protein histidine (R13791, EC 2.7.1.-). Catalysed by beta-glucoside PTS system EIICBA component: QNK01_00740.
  UDP-glucose <=> D-Glucose 1-phosphate. UTP + D-Glucose 1-phosphate <=> Diphosphate + UDP-glucose (R00289, EC 2.7.7.9). Catalysed by UTP--glucose-1-phosphate uridylyltransferase: galU (QNK01_06070), galU (QNK01_10820).
  D-Fructose <=> D-Fructose 6-phosphate. ATP + D-Fructose <=> ADP + D-Fructose 6-phosphate (R00760, EC 2.7.1.4). Catalysed by fructokinase: QNK01_06610.
  Sucrose <=> D-Fructose. Sucrose + H2O <=> D-Fructose + D-Glucose (R00801, EC 3.2.1.20, 3.2.1.26). Catalysed by alpha-glucosidase: QNK01_10520; beta-fructofuranosidase: QNK01_05780.
  Enzyme N6-(dihydrolipoyl)lysine + NAD+ <=> Enzyme N6-(lipoyl)lysine + NADH + H+ (R07618, EC 1.8.1.4). Catalysed by dihydrolipoyl dehydrogenase: lpdA.
  Sinigrin-6-phosphate + H2O <=> Allyl isothiocyanate + Sulfate + D-Glucose 6-phosphate (R13792, EC 3.2.1.86). Catalysed by 6-phospho-beta-glucosidase: QNK01_00440, QNK01_00730, QNK01_00735, QNK01_01095, QNK01_01130, QNK01_02460, QNK01_11030, QNK01_11055.

[Other genes on the map]
  ppdK (QNK01_03120): pyruvate, phosphate dikinase [K01006; EC 2.7.9.1]
  plsX (QNK01_08715): phosphate acyltransferase PlsX [K03621; EC 2.3.1.274]

[Modules complete in this genome]
  Cysteine biosynthesis, serine => cysteine (M00021)
  C10-C20 isoprenoid biosynthesis, bacteria (M00364)

[Related pathways]
  Glycolysis / Gluconeogenesis; Citrate cycle (TCA cycle); Pentose phosphate pathway; Ascorbate and aldarate metabolism; Steroid biosynthesis; Ubiquinone and other terpenoid-quinone biosynthesis; Arginine biosynthesis; Purine metabolism; Alanine, aspartate and glutamate metabolism; Glycine, serine and threonine metabolism; Monobactam biosynthesis; Cysteine and methionine metabolism; Valine, leucine and isoleucine degradation; Valine, leucine and isoleucine biosynthesis; Lysine biosynthesis; Carbapenem biosynthesis; Tryptophan metabolism; Cyanoamino acid metabolism; Starch and sucrose metabolism; Streptomycin biosynthesis; Glycerophospholipid metabolism; Glyoxylate and dicarboxylate metabolism; Butanoate metabolism; Riboflavin metabolism; Pantothenate and CoA biosynthesis; Porphyrin metabolism; Terpenoid backbone biosynthesis; Carotenoid biosynthesis; Sesquiterpenoid and triterpenoid biosynthesis
